# Triacylglycerol Degradation TG(18:3(6Z,9Z,12Z)/18:0/22:1(13Z)) (SMP0013211, PW014075)

Organism: Arabidopsis thaliana
Category: Metabolite Pathway / Metabolic

## Description
In higher plants, the primary seed storage reserve is triacylglycerol rather than carbohydrates. Thus, triacylglycerol degradation is an important pathway from which plants obtain energy for growth. First, triacylglycerol lipase, an enzyme localized to the oil body (storage vacuole) membrane, catalyzes the conversion of a triglyceride into a 1,2-diglyceride. Second, the predicted enzyme diglyceride lipase (coloured orange in the image) is theorized to catalyze the conversion of a 1,2-diglyceride iinto a 2-acylglycerol. Third, a 2-acylglycerol is spontaneously converted into a 1-monoglyceride. Fourth, acylhydrolase catalyzes the conversion of a 1-monoglyceride into glycerol. Fifth, glycerol kinase catalyzes the conversion of glycerol into glycerol 3-phosphate. Sixth, glycerol-3-phosphate dehydrogenase (coloured dark green in the image), localized to the mitochondrial inner membrane, catalyzes the conversion of glycerol 3-phosphate into glycerone phosphate.

## Proteins
glycerol kinase (NHO1, Q9M8L4); acylhydrolase (DSEL, O49523); glycerol 3-phosphate transporter (?, Z0Z000); glycerol-3-phosphate dehydrogenase (SDP6, Q9SS48); diglyceride lipase (?, Z0Z000); triacylglycerol lipase (SDP1, Q9LZA6)

## Metabolites
Adenosine diphosphate; Adenosine triphosphate; DG(18:3(6Z,9Z,12Z)/18:0/0:0); Erucic acid; Gamma-Linolenic acid; Glycerol; Glycerol 3-phosphate; Glycerone phosphate; Hydrogen Ion; MG(0:0/18:0/0:0); MG(18:0/0:0/0:0); Stearic acid; TG(18:3(6Z,9Z,12Z)/18:0/22:1(13Z)); Water; an electron-transfer quinone; electron-transfer quinol

## Steps
1. Water + TG(18:3(6Z,9Z,12Z)/18:0/22:1(13Z)) => Hydrogen Ion + Erucic acid + DG(18:3(6Z,9Z,12Z)/18:0/0:0); catalysed by triacylglycerol lipase (SDP1); EC 3.1.1.3
2. Water + DG(18:3(6Z,9Z,12Z)/18:0/0:0) => Gamma-Linolenic acid + Hydrogen Ion + MG(0:0/18:0/0:0); catalysed by diglyceride lipase (?); EC 3.1.1.34/3.1.1.79
3. MG(0:0/18:0/0:0) => MG(18:0/0:0/0:0); spontaneous
4. Water + MG(18:0/0:0/0:0) => Glycerol + Stearic acid + Hydrogen Ion; catalysed by acylhydrolase (DSEL); EC 3.1.1.23
5. Glycerol + Adenosine triphosphate <=> Adenosine diphosphate + Hydrogen Ion + Glycerol 3-phosphate; catalysed by glycerol kinase (NHO1); EC 2.7.1.30
6. Transport: Glycerol 3-phosphate [Cytosol] => Glycerol 3-phosphate [Mitochondrial Inner Membrane]; transporter: glycerol 3-phosphate transporter (?)
7. Glycerol 3-phosphate + an electron-transfer quinone => Glycerone phosphate + electron-transfer quinol; catalysed by glycerol-3-phosphate dehydrogenase (SDP6); EC 1.1.5.3

## Linked pathways
diacylglycerol and triacylglycerol biosynthesis via TG(18:3(6Z,9Z,12Z)/18:0/22:1(13Z))

## References
PMID 22303259, PMID 21477884, PMID 14756771, PMID 12586344, PMID 11130712, PMID 27862469, PMID 11130713